Reactions with no subsystem in Anaerolinea thermolimosa
Subsystem of 229919.9 (emmamglass/ProbioticsAndWomensHealth), a genome-scale metabolic model of Anaerolinea thermolimosa. It holds 110 reactions and 213 genes.
The model names genes by KEGG entries, such as atm:ANT_18050. These are probably homologs, not this organism's own genes.

reaction | equation | compartment | EC | gene rule | PMID
rxn33497_c: Fructokinase | ATP + D-Fructose <=> D-fructose-6-phosphate + ADP + H+ | cytosol | 2.7.1.1, 2.7.1.4 | atm:ANT_18050 or hpk:Hprae_0493 | -
rxn26310_c: Pled | 2 GTP <=> cdiGMP + 2 PPi + 2 H+ | cytosol | 2.7.7.65 | geb:GM18_3068 or mmr:Mmar10_1277 or mym:A176_003197 or acp:A2cp1_2397 or tte:TTE2335 or psuu:Psuf_074940 or gba:J421_2715 or mym:A176_005457 or ade:Adeh_0571 or mgm:Mmc1_1399 or noe:CLI64_22930 or gms:SOIL9_29040 or kst:KSMBR1_1896 or ppsc:EHS13_33865 or pcay:FRD00_14370 or mls:MSLAZ_1145 or pfla:Pflav_040780 or rrs:RoseRS_4400 or dsf:UWK_03168 or kal:KALB_2852 or vai:BU251_08530 or ges:VT84_13220 or dto:TOL2_C38020 or cps:CPS_3631 or ecli:ECNIH5_09405 or gme:Gmet_0069 or tmo:TMO_2559 or mpur:MARPU_11275 or ecog:FIV45_08635 or abq:ABAZ39_19490 or dax:FDQ92_13640 or tjr:TherJR_1765 or drm:Dred_0651 or pzu:PHZ_c1310 or sur:STAUR_4818 or shal:SHALO_1687 or ome:OLMES_3581 or azz:DEW08_19450 or gtl:EP073_00665 or mes:Meso_1348 or hya:HY04AAS1_1357 or mbu:Mbur_1899 or cck:Ccar_12450 or rca:Rcas_0743 or acp:A2cp1_0150 | -
rxn26073_c: Phosphodiesterase (Misleading) | H2O + cdiGMP <=> 5'-Phosphoguanylyl(3'->5')guanosine + H+ | cytosol | 3.1.4.52 | vcf:IR04_13480 or salh:HMF8227_02526 | -
rxn31528_c: Protein N6 Octanoyl Lysine Sulfur Sulfurtransferase | 2 S + Protein N6-(octanoyl)lysine + S-Adenosyl-L-methionine <=> Protein N6-(lipoyl)lysine + L-Methionine + H+ + 5'-Deoxyadenosine | cytosol | - | atm:ANT_25960 | -
protein_rxn: Protein biosynthesis | 0.5 L-Alanine + 0.25 L-Arginine + 0.5 L-Asparagine + 0.5 L-Aspartate + 0.05 L-Cysteine + 0.25 L-Glutamine + 0.5 L-Glutamate + 0.5 Glycine + 0.05 L-Histidine + 0.5 L-Isoleucine + 0.5 L-Leucine + 0.5 L-Lysine + 0.25 L-Methionine + 0.5 L-Phenylalanine + 0.25 L-Proline + 0.5 L-Serine + 0.5 L-Threonine + 0.05 L-Tryptophan + 0.25 L-Tyrosine + 0.5 L-Valine + H2O + 20 ATP => Protein biosynthesis + 20 ADP + 20 Phosphate | cytosol | - | - | -
biomass_GmNeg: Biomass Reaction | 0.4 Protein biosynthesis + 0.15 RNA transcription + 0.05 DNA replication + 0.05 Lipid + 0.2 Cofactor Pool + 20 H2O + 20 ATP => Biomass + 20 ADP + 20 Phosphate | cytosol | - | - | -
rxn06429_c: NADH:(quinone-acceptor) oxidoreductase | Vitamin K + NADH + H+ <=> Reduced Vitamin K + NAD | cytosol | 1.6.5.2 | sbe:RAAC3_TM7C01G0130 or dat:HRM2_16600 or plw:D5F53_27690 | -
rxn02030_c: Acetaldehyde oxime hydro-lyase | Aldoxime <=> R-CN + H2O | cytosol | 4.99.1.5 | noh:G5V57_16060 | -
rxn32605_c: dTDPglucose 4-epimerase | dTDPglucose <=> dTDP-galactose | cytosol | 5.1.3.2 | nhl:Nhal_3621 or apn:Asphe3_17380 or aru:ASPU41_06640 or dat:HRM2_29780 or atm:ANT_08530 or atm:ANT_29570 | -
rxn34775_c: Melibiose Galactohydrolase (Glc-A) | H2O + Melibiose <=> Galactose + ALPHA-D-GLUCOSE | cytosol | - | abat:CFX1CAM_1629 or atm:ANT_08810 or cap:CLDAP_23070 or taz:TREAZ_2577 or cohn:KCTCHS21_21640 or atm:ANT_08820 or pkb:B4V02_12530 or cthd:CDO33_20275 or cap:CLDAP_12840 | -
rxn29965_c: B-Galactosidase | D-Glucose + Galactose => LACT + H2O | cytosol | 3.2.1.108, 3.2.1.23 | tth:TT_P0220 or ccel:CCDG5_0059 or mas:Mahau_2606 or alus:STSP2_02529 or atm:ANT_00780 or cohn:KCTCHS21_13640 or lrs:PX52LOC_03356 or hyz:AXW84_20265 | -
rxn16783_c: 3-O-alpha-D-glucopyranosyl-D-glucopyranose:phosphate beta-D-glucosyltransferase | beta-D-Glucose 1-phosphate + ALPHA-D-GLUCOSE => Nigerose + Phosphate | cytosol | 2.4.1.279 | plut:EI981_03765 | -
rxn16788_c: 4-O-beta-D-mannopyranosyl-D-glucopyranose:phosphate alpha-D-mannosyltransferase | D-Mannose1-phosphate + ALPHA-D-GLUCOSE => (Glc)1 (Man)1 + Phosphate | cytosol | 2.4.1.281 | pswu:SY83_04970 or pgo:FSB84_22865 or cthd:CDO33_11740 or bco:Bcell_0278 | -
rxn16520_c: UDP-N-acetyl-D-glucosamine:protein-O-beta-N-acetyl-D-glucosaminyl transferase | UDP-N-acetylglucosamine + [Protein]-L-serine <=> [Protein]-3-O-(N-acetyl-D-glucosaminyl)-L-serine + UDP | cytosol | 2.4.1.255 | oxy:HCG48_16650 or mthd:A3224_11795 | -
rxn16581_c: GDP-mannose:D-Glc-beta-(1->4)-Glc-alpha-1-diphospho-ditrans,octacis-undecaprenol 3-alpha-mannosyltransferase | D-Glc-beta-(1->4)-Glc-alpha-1-diphospho-ditrans,octacis-undecaprenol + GDP-mannose <=> D-Man-alpha-(1->3)-D-Glc-beta-(1->4)-D-Glc-alpha-1-diphospho-ditrans,octacis-undecaprenol + GDP | cytosol | 2.4.1.252 | hmc:HYPMC_1765 or sjp:SJA_C2-01960 or agw:QT03_C0001G0581 | -
rxn32425_c: Cyanoglycoside glucohydrolase | Cyanoglycoside + H2O <=> Cyanohydrin + D-Glucose | cytosol | 3.2.1.21 | noa:BKM31_32915 or pfla:Pflav_048140 or rrs:RoseRS_3614 or atm:ANT_17560 or atm:ANT_05370 or atm:ANT_24960 or now:GBF35_11770 or atm:ANT_11140 or ote:Oter_2190 or atm:ANT_18720 or actw:F7P10_14510 or cau:Caur_3869 | -
rxn06741_c: Udp-N-Acetyl-D-Galactosamine:D-Glucuronyl-N-Acetyl-1,3-Beta-D-Galactosaminylproteoglycan Beta-1,4-N-Acetylgalactosaminyltransferase | D-Glucuronyl-N-acetyl-1,3-beta-D-galactosaminylproteoglycan + UDP-N-acetyl-D-galactosamine <=> N-Acetyl-beta-D-galactosaminyl-1,4-beta-D-glucuronyl-N-acetyl-1,3- beta-D-galactosaminylproteoglycan + UDP | cytosol | 2.4.1.175 | this:HZT40_01845 | -
rxn02875_c: N-Acetylmuramoyl-Ala amidohydrolase | N-Acetylmuramoyl-Ala + H2O <=> N-Acetyl-D-muramoate + L-Alanine | cytosol | 3.5.1.28 | dfg:B0537_13835 or aft:BBF96_02740 or btro:FJR70_31980 or dca:Desca_0532 or atm:ANT_30110 or cpo:COPRO5265_1143 or dfg:B0537_14065 or cthi:THC_0960 or atm:ANT_21420 or eca:ECA3937 or pwa:Pecwa_3922 or clj:CLJU_c32580 or bamb:BAPNAU_1092 or bae:BATR1942_04080 | -
rxn31228_c: Alpha-Amylase, Amy3, Putative / 1,4-Alpha-D-Glucan Glucanohydrolase, Putative | Starch <=> Dextrin | cytosol | 3.2.1.1 | atm:ANT_28930 or abat:CFX1CAM_0322 | -
rxn03372_c: ATP:adenylylsulfate 3'-phosphotransferase | Adenylylselenate + ATP <=> 3'-Phosphoadenylylselenate + ADP + H+ | cytosol | 2.7.1.25 | rpb:RPB_1042 or oca:OCAR_7391 or brk:CWS35_01960 or pmob:HG718_01310 | -
rxn35454_c: (FeFe)-hydrogenase | 2 H+ + 2 Reducedferredoxin <=> H2 + 2 Oxidizedferredoxin | cytosol | 1.12.7.2, 1.12.99.- | hala:Hrd1104_02775 or atm:ANT_22050 or cpo:COPRO5265_0933 or vai:BU251_04515 or pbf:CFX0092_A0260 or mfs:MFS40622_0212 or hti:HTIA_2019 | -
rxn31312_c: 2-oxoglutarate synthase | CO2 + H+ + Succinyl-CoA + Reducedferredoxin <=> CoA + 2-Oxoglutarate + Oxidizedferredoxin | cytosol | 1.2.7.3 | atm:ANT_18140 or meth:MBMB1_0215 or atm:ANT_04520 or atm:ANT_04490 or atm:ANT_04510 or atm:ANT_04500 or atm:ANT_18150 | -
rxn31452_c: Zeta Carotene Hydrogen Donor Oxygen Oxidoreductase | Neurosporene + H2 => zeta-Carotene | cytosol | - | pmf:P9303_26211 or atm:ANT_09290 or atm:ANT_13470 | -
rxn15833_c: 2-dehydro-L-idonate:NADP+ 5-oxidoreductase | 2-Dehydro-D-galactonate + NADP <=> 2,5-diketo-D-gluconate + NADPH + H+ | cytosol | 1.1.1.274 | rca:Rcas_1051 | -
rxn33241_c: O3-Acetyl-L-serine acetate-lyase (adding hydrogen sulfide) | H2S2O3 + O-Acetyl-L-serine + trdrd <=> Acetate + H+ + Sulfite + L-Cysteine + trdox | cytosol | 2.5.1.47, 2.5.1.49 | atm:ANT_04650 or atm:ANT_17480 or taz:TREAZ_3199 or atm:ANT_03920 | -
rxn10003_c: phosphopantothenate-cysteine ligase | CTP + L-Cysteine + 4-phosphopantothenate => Phosphate + H+ + CDP + (R)-4'-Phosphopantothenoyl-L-cysteine | cytosol | - | - | -
rxn06485_c: tRNA-guanine:queuine tRNA-ribosyltransferase | Base Q + tRNA guanine <=> tRNA queuine + Guanine | cytosol | 2.4.2.29 | dex:HWD60_19000 or psub:Pelsub_P1458 | -
rxn34191_c: Acylphosphatase | H2O + 1,3-Bisphospho-D-glycerate => Phosphate + H+ + 3-Phosphoglycerate | cytosol | 3.6.1.7 | pecq:AD017_30410 or atm:ANT_19950 | -
rxn03264_c: Atp:L-Selenomethione S-Adenosyltransferase | H2O + ATP + Selenomethionine <=> Se-Adenosylselenomethionine + Phosphate + PPi + H+ | cytosol | 2.5.1.6 | atm:ANT_28140 | -
rxn01684_c: Purine-Nucleoside:Phosphate Ribosyltransferase | Purine + Ribose 1-phosphate => Nebularine + Phosphate | cytosol | 2.4.2.1 | atm:ANT_09840 | -
rxn06522_c: Monocarboxylic acid amide amidohydrolase | Monocarboxylic acid amide + H2O <=> NH3 + Carboxylic acid | cytosol | 3.5.1.4 | lagg:B0E33_10030 | -
rxn31476_c: R05617_c | 14 Farnesylfarnesylgeraniol + 37 1-4-Dihydroxy-2-naphthoate <=> 27 CO2 + 14 PPi + 135 H+ + 47 2dmmq7 | cytosol | - | atm:ANT_31450 or aft:BBF96_01935 or atm:ANT_03090 | -
rxn03282_c: rxn03282 | 5beta-Cholestane-3alpha,7alpha,26-triol + NAD <=> 3alpha,7alpha-Dihydroxy-5beta-cholestan-26-al + NADH + H+ | cytosol | 1.1.1.1 | rpb:RPB_0946 or hma:pNG7103 | -
rxn04418_c: ferreirin:NADP+ oxidoreductase | Dehydroferreirin + NADPH + 2 H+ <=> Ferreirin + NADP | cytosol | 1.3.1.45 | aem:CK911_02585 or azd:CDA09_07490 | -
rxn34626_c: (S)-2-Acetolactate pyruvate-lyase (carboxylating) | 2-Hydroxyethyl-ThPP + Pyruvate <=> (2S)-2-hydroxy-2-methyl-3-oxobutanoate + TPP | cytosol | 2.2.1.6 | atm:ANT_03270 or atm:ANT_03260 | -
rxn31792_c: (S)-2-Aceto-2-hydroxybutanoate pyruvate-lyase (carboxylating) | 2-Oxobutyrate + 2-Hydroxyethyl-ThPP <=> 2-Aceto-2-hydroxybutanoate + TPP | cytosol | 2.2.1.6 | atm:ANT_03270 or atm:ANT_03260 | -
rxn33391_c: 2-Acetolactate pyruvate-lyase (carboxylating) | Pyruvate + 2-Hydroxyethyl-ThPP <=> TPP + ALCTT | cytosol | 2.2.1.6 | atm:ANT_03270 or atm:ANT_03260 | -
rxn14132_c: [enzyme]-S-sulfanylcysteine:tRNA-uridine sulfurtransferase(ATP-hydrolysing) | tRNA uridine + C15812 + ATP <=> tRNA containing s2U + C15811 + PPi + AMP | cytosol | 2.8.1.4 | atm:ANT_14740 | -
rxn31397_c: Methanol Hydrogen Peroxide Oxidoreductase | Methanol + H2O2 => 2 H2O + Formaldehyde | cytosol | 1.11.1.21, 1.11.1.6, 1.11.1.7 | hau:Haur_0032 or rsa:RSal33209_0845 | -
rxn03236_c: 4a-hydroxytetrahydrobiopterin hydro-lyase | 4a-Hydroxytetrahydrobiopterin <=> Dihydrobiopterin + H2O | cytosol | 4.2.1.96 | scs:Sta7437_4733 | -
rxn32810_c: 3'(2'),5'-BISPHOSPHATE-NUCLEOTIDASE-RXN | H2O + Adenosine 3-5-bisphosphate => Phosphate + AMP | cytosol | 3.1.3.7 | gao:A2G06_10390 or kst:KSMBR1_2007 or ndk:I601_0084 or atm:ANT_17760 or dal:Dalk_2742 or atm:ANT_02230 | -
rxn15544_c: R05659 | 2-Inosose => D-2,3-Diketo 4-deoxy-epi-inositol + H2O | cytosol | - | leu:Leucomu_14625 or art:Arth_1912 | -
rxn35518_c: Aconitate Hydratase, Glyoxysome | Citrate <=> Isocitrate | cytosol | 4.2.1.3 | atm:ANT_12140 | -
rxn16221_c: CTP:tRNA cytidylyltransferase | tRNA with a 3' cytidine + CTP <=> tRNA with a 3' CC + PPi + H+ | cytosol | 2.7.7.72 | hau:Haur_0264 or pcay:FRD00_29240 or bcl:ABC2543 or atm:ANT_10620 or cex:CSE_09900 | -
rxn16223_c: ATP:tRNA adenylyltransferase | tRNA with a 3' CC + ATP <=> tRNA with a 3' CCA end + PPi + H+ | cytosol | 2.7.7.72 | hau:Haur_0264 or pcay:FRD00_29240 or bcl:ABC2543 or atm:ANT_10620 or cex:CSE_09900 | -
rxn21936_c: Os03g0599800 protein | UDP-L-arabinofuranose <=> UDP-L-arabinose | cytosol | 5.4.99.30 | atm:ANT_29290 | -
rxn35355_c: Glucose 6-Phosphate Dehydrogenase (G6P-A) | NADP + 6-O-phosphonato-alpha-D-glucopyranose <=> NADPH + H+ + 6-phospho-D-glucono-1-5-lactone | cytosol | 1.1.1.49 | atm:ANT_18590 | -
rxn06817_c: (5-L-Glutamyl)-Peptide:Se-Methylselenocysteine 5-Glutamyltransferase | Se-Methylselenocysteine + (5-L-Glutamyl)-peptide <=> 5-L-Glutamyl-Se-methylselenocysteine + Peptide | cytosol | 2.3.2.2 | atm:ANT_05220 | -
rxn31675_c: gamma-glutamyltranspeptidase family protein | Leukotriene C4 + H2O <=> LTD4 + 2-Aminoglutaric acid | cytosol | 2.3.2.2 | atm:ANT_05220 | -
rxn31443_c: Gamma Glutamyl Beta Aminopropiononitrile Amidohydrolase | 2-Aminoglutaric acid + H+ + L-3-Cyanoalanine => gamma-Glutamyl-3-aminopropiononitrile + H2O + CO2 | cytosol | - | atm:ANT_05220 | -
rxn31394_c: Udp Glucose Nad 6 Oxidoreductase | H2O + NAD + UDP-glucose => NADH + 4 H+ + UDPglucuronate | cytosol | - | atm:ANT_27250 | -
rxn07241_c: Alpha-D-Glucuronate:N-Acetyl-Beta-D-Galactosaminyl-(1->4)-Beta-D-Glucuronosyl-Proteoglycan 3-Beta-Glucuronosyltransferase | N-Acetyl-beta-D-galactosaminyl-(1->4)-beta-D- glucuronosylproteoglycan + UDPglucuronate <=> beta-D-Glucuronosyl-(1->3)-N-acetyl-beta-D-galactosaminyl-(1->4)- beta-D-glucuronosylproteoglycan + UDP | cytosol | 2.4.1.226 | this:HZT40_01845 | -
rxn37889_c: 1.3.1.10-RXN | Acyl-[acyl-carrier protein] + NADP <=> trans-2,3-Dehydroacyl-[acyl-carrier protein] + NADPH + H+ | cytosol | 1.3.1.10, 1.3.1.104, 1.3.1.39 | atm:ANT_17280 or lcj:NCTC11976_02509 | -
rxn38078_c: Dihydrolipoamide Dehydrogenase | NAD + Dihydrolipoamide <=> NADH + H+ + Lipoamide | cytosol | 1.8.1.4 | atm:ANT_00050 | -
rxn30541_c: 3-Methyl-2-Oxobutanoate:Lipoamide Oxidoreductase(Decarboxylating And Acceptor-2-Methylpropanoylating) | Lipoamide + H+ + 3-Methyl-2-oxobutanoate => S-(2-Methylpropionyl)-dihydrolipoamide + CO2 | cytosol | 1.2.4.4 | abat:CFX1CAM_0234 or abat:CFX1CAM_0235 | -
rxn31250_c: 2-oxoisovalerate dehydrogenase, putative / 3-methyl-2-oxobutanoate dehydrogenase, putative / branched-chain alpha-keto acid dehydrogenase E1 alpha subunit, putative | 2-Oxo-3-methylvalerate + H+ + Lipoamide <=> S-(2-Methylbutanoyl)-dihydrolipoamide + CO2 | cytosol | 1.2.4.4 | abat:CFX1CAM_0234 or abat:CFX1CAM_0235 | -
rxn38276_c: PYRUVATEDECARB-RXN | Pyruvate + H+ + Lipoamide => S-Acetyldihydrolipoamide + CO2 | cytosol | 1.2.4.1 | atm:ANT_14260 or psub:Pelsub_P2823 | -
rxn11590_c: Dolichyl-phosphate-D-mannose:protein O-D-mannosyltransferase | Protein serine + Dolichyl phosphate D-mannose <=> O-D-Mannosylprotein + H+ + Dolichyl phosphate | cytosol | 2.4.1.109 | saci:Sinac_2666 or mib:UY43_C0001G1069 | -
rxn16623_c: 4-amino-4-deoxy-alpha-L-arabinopyranosyl ditrans,octacis-undecaprenyl phosphate:KDO2-lipid A 4-amino-4-deoxy-alpha-L-arabinopyranosyltransferase | kdo2-lipid a + Undecaprenyl phosphate alpha-L-Ara4N <=> alpha-Kdo-(2->4)-alpha-Kdo-(2->6)-[4-P-L-Ara4N]-lipid A + (2Z,6Z,10Z,14Z,18Z,22Z,26Z,30Z,34E,38E)-3,7,11,15,19,23,27,31,35,39,43-undecamethyltetratetraconta-2,6,10,14,18,22,26,30,34,38,42-undecaen-1-yl phosphate | cytosol | 2.4.2.43 | frc:KX01_1329 | -
rxn16485_c: UDP-glucose:ditrans,octacis-undecaprenyl-phosphate glucose phosphotransferase | (2Z,6Z,10Z,14Z,18Z,22Z,26Z,30Z,34E,38E)-3,7,11,15,19,23,27,31,35,39,43-undecamethyltetratetraconta-2,6,10,14,18,22,26,30,34,38,42-undecaen-1-yl phosphate + UDP-glucose <=> alpha-D-Glucopyranosyl-diphospho-ditrans,octacis-undecaprenol + UMP | cytosol | 2.7.8.31 | blag:BLTE_15470 or nim:W01_08590 or hni:W911_04430 or xfr:BER92_06050 | -
rxn22826_c: Undecaprenyl Phosphate-Alpha-L-Ara4N Transferase | Lipid IV(A) + Undecaprenyl phosphate alpha-L-Ara4N <=> Lipid IIA + (2Z,6Z,10Z,14Z,18Z,22Z,26Z,30Z,34E,38E)-3,7,11,15,19,23,27,31,35,39,43-undecamethyltetratetraconta-2,6,10,14,18,22,26,30,34,38,42-undecaen-1-yl phosphate | cytosol | 2.4.2.43 | frc:KX01_1329 | -
rxn22827_c: Undecaprenyl Phosphate-Alpha-L-Ara4N Transferase | kdo2-lipid iva + Undecaprenyl phosphate alpha-L-Ara4N <=> 4'-alpha-L-Ara4N-alpha-KDO-(2->4)-alpha-KDO-(2->6)-lipid IVA + (2Z,6Z,10Z,14Z,18Z,22Z,26Z,30Z,34E,38E)-3,7,11,15,19,23,27,31,35,39,43-undecamethyltetratetraconta-2,6,10,14,18,22,26,30,34,38,42-undecaen-1-yl phosphate | cytosol | 2.4.2.43 | frc:KX01_1329 | -
rxn03378_c: Se-Adenosylselenohomocysteine hydrolase | Se-Adenosylselenohomocysteine + H2O <=> Selenohomocysteine + Adenosine | cytosol | 3.3.1.1 | atm:ANT_16170 | -
rxn05763_c: Dinucleotide nucleotidohydrolase | Dinucleotide + H2O <=> 2 Mononucleotide + 2 H+ | cytosol | 3.6.1.9 | nah:F5544_28270 | -
rxn15880_c: ATP:N-acetyl-D-hexosamine 1-phosphotransferase | N-Acetyl-D-hexosamine + ATP <=> 2-acetamido-2-deoxy-1-O-phosphonato-alpha-D-glucopyranose + ADP + H+ | cytosol | 2.7.1.162 | arca:HC352_08700 | -
rxn15882_c: ATP:N-acetyl-D-glucosamine 1-phosphotransferase | ATP + N-Acetyl-beta-D-glucosamine <=> ADP + H+ + 2-acetamido-2-deoxy-1-O-phosphonato-alpha-D-glucopyranose | cytosol | 2.7.1.162 | pacd:EGX94_02510 | -
rxn15078_c: 6-Phospho-Beta-D-Glucosyl-(1->4)-D-Glucose 6-Phosphoglucohydrolase | cellobiose 6-phoshate + H2O <=> beta-D-Glucose + beta-D-Glucose 6-phosphate | cytosol | 3.2.1.86 | atm:ANT_11080 | -
rxn08458_c: Fadh2:Nad+ Oxidoreductase | NADH + FAD + H+ <=> NAD + FADH2 | cytosol | 1.5.1.37 | mrb:Mrub_1331 | -
rxn08521_c: Reduced-Riboflavin:Nad+ Oxidoreductase | NADH + 2 H+ + Riboflavin <=> Reduced riboflavin + NAD | cytosol | 1.5.1.30, 1.5.1.41 | mrb:Mrub_1331 | -
rxn28381_c: Histidinol dehydrogenase | H2O + 2 NAD + L-Histidinol <=> 2 NADH + 3 H+ + L-Histidine | cytosol | 1.1.1.23 | atm:ANT_23750 | -
rxn34708_c: biotin carboxylase | ATP + H2CO3 + Holo-[carboxylase] <=> Carboxybiotin-carboxyl-carrier protein + ADP + Phosphate + H+ | cytosol | 6.3.4.14 | psub:Pelsub_P0863 or rmu:RMDY18_15480 | -
rxn15206_c: Cellobiose 2-epimerase | beta-Cellobiose <=> D-Glucosyl-D-mannose | cytosol | 5.1.3.11 | atm:ANT_18730 | -
rxn11663_c: 4-(phosphonooxy)threonine:NAD oxidoreductase | NAD + 4-(Phosphonooxy)-threonine => NADH + CO2 + 3-Amino-2-oxopropyl phosphate | cytosol | 1.1.1.262 | rhj:HZY79_12550 | -
rxn16566_c: (R)-2-hydroxybutane-1,2,4-tricarboxylate hydro-lyase [(1R,2S)-1-hydroxybutane-1,2,4-tricarboxylate-forming] | Homocitrate <=> Homoisocitrate | cytosol | 4.2.1.114 | - | -
rxn30393_c: Homoisocitrate Dehydrogenase | NAD + Homoisocitrate <=> NADH + H+ + Oxaloglutarate | cytosol | 1.1.1.155, 1.1.1.87 | atm:ANT_08240 | -
rxn30207_c: Non-Enzymatic Reaction | Oxaloglutarate + H+ => CO2 + 2-Oxoadipate | cytosol | 1.1.1.87 | atm:ANT_08240 | -
rxn30666_c: FA_Synth | H2O + 7 ATP + 14 NADPH + 8 Acetyl-CoA + 6 H+ => 14 NADP + 7 ADP + 7 Phosphate + 8 CoA + Palmitate | cytosol | - | - | -
rxn10029_c: B-Ketoacyl Synthetase (Octadecanoate) | 16 NADPH + Acetyl-CoA + 23 H+ + 8 Malonyl-CoA => ocdca + 7 H2O + 16 NADP + 9 CoA + 8 CO2 | cytosol | - | - | -
rxn08822_c: Lysophospholipase L2 (2-acylglycerophosphotidate, n-C18:0) | 2-octadecanoyl-sn-glycerol 3-phosphate + H2O <=> 2 H+ + Glycerol-3-phosphate + ocdca | cytosol | 3.1.1.5 | - | -
rxn09109_c: Phosphatidylglycerol synthase (n-C14:0) | CDP-1,2-ditetradecanoylglycerol + Glycerol-3-phosphate <=> Phosphatidylglycerophosphate ditetradecanoyl + CMP | cytosol | 2.7.8.5 | - | -
lipid_rxn: Lipid composition | 0.005 Phosphatidylglycerophosphate dihexadecanoyl + 0.005 Diglucosyl-1,2 dimyristoylglycerol + 0.005 Monoglucosyl-1,2 dimyristoylglycerol + 0.005 Phosphatidylglycerophosphate ditetradecanoyl + 0.005 Phosphatidylglycerol dioctadecanoyl + 0.005 Diglucosyl-1,2 dipalmitoylglycerol + 0.005 Monoglucosyl-1,2 dipalmitoylglycerol => Lipid | cytosol | - | - | -
rxn10202_c: Glycerol-3-Phosphate: Acyl-Coa Acyltransferase (16:0) | H+ + Glycerol-3-phosphate + Palmitoyl-CoA <=> 1-hexadecanoyl-sn-glycerol 3-phosphate + CoA | cytosol | 2.3.1.15 | - | -
rxn10211_c: palmitoyl-1-acylglycerol-3-phosphate O-acyltransferase | Palmitoyl-CoA + 1-hexadecanoyl-sn-glycerol 3-phosphate <=> CoA + 1,2-dihexadecanoyl-sn-glycerol 3-phosphate | cytosol | 2.3.1.51 | - | -
rxn34879_c: diacylglycerol kinase (n-C16:0) | 1,2-Diacyl-sn-glycerol dihexadecanoyl + ATP <=> 1,2-dihexadecanoyl-sn-glycerol 3-phosphate + ADP | cytosol | 2.7.1.107 | - | -
rxn08202_c: CDP-Diacylglycerol pyrophostatase (n-C16:0) | CDP-1,2-dihexadecanoylglycerol + H2O <=> CMP + H+ + 1,2-dihexadecanoyl-sn-glycerol 3-phosphate | cytosol | 3.6.1.26 | - | -
rxn08818_c: Lysophospholipase L2 (2-acylglycerophosphotidate, n-C14:0) | H2O + 2-tetradecanoyl-sn-glycerol 3-phosphate <=> 2 H+ + Glycerol-3-phosphate + Myristic acid | cytosol | 3.1.1.5 | - | -
rxn09111_c: Phosphatidylglycerol synthase (n-C16:0) | Glycerol-3-phosphate + CDP-1,2-dihexadecanoylglycerol <=> CMP + Phosphatidylglycerophosphate dihexadecanoyl | cytosol | 2.7.8.5 | - | -
rxn09124_c: Phospholipase A1 (phosphatidate, n-C14:0) (periplasm) | H2O + 1,2-ditetradecanoyl-sn-glycerol 3-phosphate <=> Myristic acid + 2-tetradecanoyl-sn-glycerol 3-phosphate + H+ | cytosol | 3.1.1.32 | - | -
rxn09128_c: Phospholipase A1 (phosphatidate, n-C18:0) (periplasm) | 1,2-dioctadecanoyl-sn-glycerol 3-phosphate + H2O <=> H+ + ocdca + 2-octadecanoyl-sn-glycerol 3-phosphate | cytosol | 3.1.1.32 | - | -
rxn18910_c: Sodium Pump | 2 K+ [extracellular] + 3 Na+ [extracellular] + H2O [extracellular] + ATP [cytosol] <=> 2 K+ [cytosol] + 3 Na+ [cytosol] + ADP [cytosol] + Phosphate [cytosol] + H+ [cytosol] | several | 3.6.3.9, 7.2.2.l | - | -
rxn20819_c: RXN-10033 | NH3 + H+ + 5-Dehydroquinate => 4 H2O + ABEE | cytosol | - | - | -
cofactor_rxn: Cofactor Pool | 0.005 Folate + 0.005 BIOT + 0.005 PAN + 0.005 Pyridoxol + 0.005 Nicotinamide + 0.005 ABEE + 0.005 Riboflavin + 0.005 Thiamin + 0.005 Co2+ + 0.005 Mn2+ + 0.005 Mg + 0.005 Na+ + 0.005 Ca2+ + 0.005 Fe2+ + 0.005 K+ + 0.005 Cl- + 0.005 Acetyl-CoA + 0.0005 CoA + 0.0005 FAD + 0.005 NAD + 0.005 NADH + 0.005 NADP + 0.005 NADPH + 0.005 ATP + 0.005 ADP + 0.5 Phosphate + 0.005 PPi + 0.005 GTP + 0.005 GDP => Cofactor Pool | cytosol | - | - | -
rna_rxn: RNA transcription | 0.5 CTP + 0.5 UTP + 2 ATP + 0.5 GTP + H2O => RNA transcription + 2 ADP + 2 Phosphate + PPi | cytosol | - | - | -
rxn39963_c: methanethiol:[Co(I) corrinoid protein] Co-methyltransferase | Corrinoid + MTTL <=> Methylcorrinoid + H2S | cytosol | - | - | -
rxn12080_c: acetyl-CoA:corrinoid protein O-acetyltransferase | Acetyl-CoA + 2 H+ + Corrinoid <=> CoA + CO + Methylcorrinoid | cytosol | 2.3.1.169 | - | -
rxn08295_c: diacylglycerol kinase (n-C14:0) | 1,2-Diacyl-sn-glycerol ditetradecanoyl + ATP <=> ADP + 1,2-ditetradecanoyl-sn-glycerol 3-phosphate | cytosol | 2.7.1.107 | - | -
rxn08307_c: CDP-diacylglycerol synthetase (n-C14:0) | 1,2-ditetradecanoyl-sn-glycerol 3-phosphate + CTP <=> PPi + H+ + CDP-1,2-ditetradecanoylglycerol | cytosol | 2.7.7.41 | - | -
rxn10280_c: palmitoyl-UDP-glucosyltransferase (monoglucosyl) | UDP-glucose + 1,2-Diacyl-sn-glycerol dihexadecanoyl <=> UDP + Monoglucosyl-1,2 dipalmitoylglycerol | cytosol | - | - | -
rxn10271_c: palmitoyl-UDP-glucosyltransferase (diglucosyl) | Monoglucosyl-1,2 dipalmitoylglycerol + UDP-glucose <=> Diglucosyl-1,2 dipalmitoylglycerol + UDP | cytosol | - | - | -
rxn10281_c: myristoyl-UDP-glucosyltransferase (monoglucosyl) | UDP-glucose + 1,2-Diacyl-sn-glycerol ditetradecanoyl <=> UDP + Monoglucosyl-1,2 dimyristoylglycerol | cytosol | - | - | -
rxn10272_c: myristoyl-UDP-glucosyltransferase (diglucosyl) | UDP-glucose + Monoglucosyl-1,2 dimyristoylglycerol <=> UDP + Diglucosyl-1,2 dimyristoylglycerol | cytosol | - | - | -
dna_rxn: DNA replication | dATP + 0.5 dCTP + TTP + 0.5 dGTP + 4 ATP + H2O => DNA replication + 4 ADP + 4 Phosphate + PPi | cytosol | - | - | -
rxn20662_c: QUINOLINATE-SYNTHE-MULTI-RXN | O2 + L-Aspartate + Glycerone-phosphate => 2 H2O + Phosphate + H2O2 + H+ + Quinolinate | cytosol | - | - | -
rxn31437_c: Nicotinate Nucleotide Pyrophosphate Phosphoribosyltransferase Carboxylating | 3 Quinolinate + H+ + 5 PRPP => 13 CO + 6 PPi + 3 Nicotinate ribonucleotide | cytosol | - | - | -
rxn05744_c: b-ketoacyl synthetase (n-C14:0) | 12 NADPH + Acetyl-CoA + 17 H+ + 6 Malonyl-CoA => 5 H2O + 12 NADP + 7 CoA + 6 CO2 + Myristic acid | cytosol | - | - | -
rxn06418_c: Hydrogen selenide:NADP+ oxidoreductase | 3 H2O + 3 NADPH + Selenide <=> 3 NADP + 10 H+ + Selenite | cytosol | 1.8.1.2 | - | -
rxn14173_c: Nitrite:(acceptor) oxidoreductase | H2O + Nitrite + 2 Cytochrome c3+ <=> Nitrate + 3 H+ + 2 Cytochrome c2+ | cytosol | 1.7.99.4 | dge:Dgeo_2390 | -
rxn33884_c: Cytochrome C Oxidase | O2 + 4 H+ + 4 Cytochrome c2+ <=> 2 H2O + 4 Cytochrome c3+ | cytosol | 1.7.2.1, 1.9.3.1 | mpsy:CEK71_00070 or atm:ANT_05280 or hhy:Halhy_4875 or mmed:Mame_04439 or atm:ANT_05300 or atm:ANT_05310 | -
rxn08231_c: cardiolipin synthase (periplasmic, n-C18:0) | 2 Phosphatidylglycerol dioctadecanoyl <=> cardiolipin tetraoctadecanoyl + Glycerol | cytosol | - | - | -
rxn08224_c: cardiolipin hydrolase (periplasm, n-C18:0) | cardiolipin tetraoctadecanoyl + H2O <=> 1,2-dioctadecanoyl-sn-glycerol 3-phosphate + Phosphatidylglycerol dioctadecanoyl | cytosol | - | - | -

Genes: atm:ANT_18050, hpk:Hprae_0493, geb:GM18_3068, mmr:Mmar10_1277, mym:A176_003197, acp:A2cp1_2397, tte:TTE2335, psuu:Psuf_074940, gba:J421_2715, mym:A176_005457, ade:Adeh_0571, mgm:Mmc1_1399, noe:CLI64_22930, gms:SOIL9_29040, kst:KSMBR1_1896, ppsc:EHS13_33865, pcay:FRD00_14370, mls:MSLAZ_1145, pfla:Pflav_040780, rrs:RoseRS_4400, dsf:UWK_03168, kal:KALB_2852, vai:BU251_08530, ges:VT84_13220, dto:TOL2_C38020, cps:CPS_3631, ecli:ECNIH5_09405, gme:Gmet_0069, tmo:TMO_2559, mpur:MARPU_11275, ecog:FIV45_08635, abq:ABAZ39_19490, dax:FDQ92_13640, tjr:TherJR_1765, drm:Dred_0651, pzu:PHZ_c1310, sur:STAUR_4818, shal:SHALO_1687, ome:OLMES_3581, azz:DEW08_19450, gtl:EP073_00665, mes:Meso_1348, hya:HY04AAS1_1357, mbu:Mbur_1899, cck:Ccar_12450, rca:Rcas_0743, acp:A2cp1_0150, atm:ANT_25960, sbe:RAAC3_TM7C01G0130, dat:HRM2_16600, plw:D5F53_27690, noh:G5V57_16060, plut:EI981_03765, pswu:SY83_04970, pgo:FSB84_22865, cthd:CDO33_11740, bco:Bcell_0278, nhl:Nhal_3621, apn:Asphe3_17380, aru:ASPU41_06640, dat:HRM2_29780, atm:ANT_08530, atm:ANT_29570, dge:Dgeo_2390, abat:CFX1CAM_0234, abat:CFX1CAM_0235, abat:CFX1CAM_1629, atm:ANT_08810, cap:CLDAP_23070, taz:TREAZ_2577, cohn:KCTCHS21_21640, atm:ANT_08820, pkb:B4V02_12530, cthd:CDO33_20275, cap:CLDAP_12840, oxy:HCG48_16650, mthd:A3224_11795, hmc:HYPMC_1765, sjp:SJA_C2-01960, agw:QT03_C0001G0581, noa:BKM31_32915, pfla:Pflav_048140, rrs:RoseRS_3614, atm:ANT_17560, atm:ANT_05370, atm:ANT_24960, now:GBF35_11770, atm:ANT_11140, ote:Oter_2190, atm:ANT_18720, actw:F7P10_14510, cau:Caur_3869, this:HZT40_01845, dfg:B0537_13835, aft:BBF96_02740, btro:FJR70_31980, dca:Desca_0532, atm:ANT_30110, cpo:COPRO5265_1143, dfg:B0537_14065, cthi:THC_0960, atm:ANT_21420, eca:ECA3937, pwa:Pecwa_3922, clj:CLJU_c32580, bamb:BAPNAU_1092, bae:BATR1942_04080, tth:TT_P0220, ccel:CCDG5_0059, mas:Mahau_2606, alus:STSP2_02529, atm:ANT_00780, cohn:KCTCHS21_13640, lrs:PX52LOC_03356, hyz:AXW84_20265, atm:ANT_28930, abat:CFX1CAM_0322, rpb:RPB_1042, oca:OCAR_7391, brk:CWS35_01960, pmob:HG718_01310, vcf:IR04_13480, salh:HMF8227_02526, hala:Hrd1104_02775, atm:ANT_22050, cpo:COPRO5265_0933, vai:BU251_04515, pbf:CFX0092_A0260, mfs:MFS40622_0212, hti:HTIA_2019, rca:Rcas_1051, atm:ANT_04650, atm:ANT_17480, taz:TREAZ_3199, atm:ANT_03920, mpsy:CEK71_00070, atm:ANT_05280, hhy:Halhy_4875, mmed:Mame_04439, atm:ANT_05300, atm:ANT_05310, dex:HWD60_19000, psub:Pelsub_P1458, pecq:AD017_30410, atm:ANT_19950, atm:ANT_28140, atm:ANT_09840, blag:BLTE_15470, nim:W01_08590, hni:W911_04430, xfr:BER92_06050, lagg:B0E33_10030, pmf:P9303_26211, atm:ANT_09290, atm:ANT_13470, atm:ANT_31450, aft:BBF96_01935, atm:ANT_03090, rpb:RPB_0946, hma:pNG7103, aem:CK911_02585, azd:CDA09_07490, atm:ANT_03270, atm:ANT_03260, atm:ANT_14260, psub:Pelsub_P2823, atm:ANT_14740, hau:Haur_0032, rsa:RSal33209_0845, scs:Sta7437_4733, gao:A2G06_10390, kst:KSMBR1_2007, ndk:I601_0084, atm:ANT_17760, dal:Dalk_2742, atm:ANT_02230, leu:Leucomu_14625, art:Arth_1912, atm:ANT_18140, meth:MBMB1_0215, atm:ANT_04520, atm:ANT_04490, atm:ANT_04510, atm:ANT_04500, atm:ANT_18150, atm:ANT_12140, hau:Haur_0264, pcay:FRD00_29240, bcl:ABC2543, atm:ANT_10620, cex:CSE_09900, atm:ANT_29290, atm:ANT_18590, atm:ANT_05220, atm:ANT_27250, atm:ANT_17280, lcj:NCTC11976_02509, atm:ANT_00050, saci:Sinac_2666, mib:UY43_C0001G1069, frc:KX01_1329, atm:ANT_16170, atm:ANT_08240, nah:F5544_28270, arca:HC352_08700, pacd:EGX94_02510, atm:ANT_11080, mrb:Mrub_1331, atm:ANT_23750, psub:Pelsub_P0863, rmu:RMDY18_15480, atm:ANT_18730, rhj:HZY79_12550